Biosynthesis of secondary metabolites - Stutzerimonas degradans (part 3 of 3)
KEGG pathway sdeg01110
Organism: Stutzerimonas degradans (Prokaryotes > Bacteria > other Gammaproteobacteria > Stutzerimonas)
The steps and any description are KEGG's general ones. This genome's genes are matched to them by orthology.

Further reactions:
* L-Glutamate 5-semialdehyde <=> L-Glutamyl 5-phosphate. L-Glutamate 5-semialdehyde + Orthophosphate + NADP+ <=> L-Glutamyl 5-phosphate + NADPH + H+ (R03313, EC 1.2.1.41). Catalysed by glutamate-5-semialdehyde dehydrogenase: GOM96_08150.
* N-Acetyl-L-glutamate 5-semialdehyde <=> N-Acetyl-L-glutamate 5-phosphate. N-Acetyl-L-glutamate 5-semialdehyde + Orthophosphate + NADP+ <=> N-Acetyl-L-glutamate 5-phosphate + NADPH + H+ (R03443, EC 1.2.1.38). Catalysed by N-acetyl-gamma-glutamyl-phosphate reductase: GOM96_13015.
* L-Ornithine <=> Putrescine. L-Ornithine <=> Putrescine + CO2 (R00670, EC 4.1.1.17). Catalysed by ornithine decarboxylase: GOM96_14045.
* S-Adenosylmethioninamine + Putrescine <=> Spermidine. S-Adenosylmethioninamine + Putrescine <=> 5'-Methylthioadenosine + Spermidine (R01920, EC 2.5.1.16). Catalysed by spermidine synthase: speE (GOM96_01015).
* sn-Glycerol 3-phosphate <=> Glycerone phosphate. sn-Glycerol 3-phosphate + NAD+ <=> Glycerone phosphate + NADH + H+ (R00842, EC 1.1.1.94). Catalysed by glycerol-3-phosphate dehydrogenase (NAD(P)+): GOM96_03710.
* sn-Glycerol 3-phosphate <=> Glycerone phosphate. sn-Glycerol 3-phosphate + NADP+ <=> Glycerone phosphate + NADPH + H+ (R00844, EC 1.1.1.94). Catalysed by glycerol-3-phosphate dehydrogenase (NAD(P)+): GOM96_03710.
* sn-Glycerol 3-phosphate <=> Glycerone phosphate. sn-Glycerol 3-phosphate + FAD <=> Glycerone phosphate + FADH2 (R00848, EC 1.1.5.3). Catalysed by glycerol-3-phosphate dehydrogenase: GOM96_04075, GOM96_16275.
* sn-Glycerol 3-phosphate <=> 1-Acyl-sn-glycerol 3-phosphate. sn-Glycerol 3-phosphate + Acyl-CoA <=> 1-Acyl-sn-glycerol 3-phosphate + CoA (R00851, EC 2.3.1.15). Catalysed by glycerol-3-phosphate O-acyltransferase: plsB (GOM96_04170).
* sn-Glycerol 3-phosphate <=> 1-Acyl-sn-glycerol 3-phosphate. Acyl phosphate + sn-Glycerol 3-phosphate <=> 1-Acyl-sn-glycerol 3-phosphate + Orthophosphate (R12241, EC 2.3.1.275). Catalysed by acyl phosphate:glycerol-3-phosphate acyltransferase: plsY (GOM96_12820).
* D-Ribulose 5-phosphate <=> D-Xylulose 5-phosphate (R01529, EC 5.1.3.1). Catalysed by ribulose-phosphate 3-epimerase: GOM96_12950.
* 2-Polyprenyl-6-methoxyphenol <=> 2-Polyprenyl-6-methoxy-1,4-benzoquinone. 2-Polyprenyl-6-methoxyphenol + Oxygen <=> 2-Polyprenyl-6-methoxy-1,4-benzoquinone + H2O (R08773, EC 1.14.13.-). Catalysed by 2-octaprenyl-6-methoxyphenol hydroxylase: ubiH.
* 2-Polyprenyl-6-methoxy-1,4-benzoquinone <=> 2-Polyprenyl-3-methyl-6-methoxy-1,4-benzoquinone. 2-Polyprenyl-6-methoxy-1,4-benzoquinone + S-Adenosyl-L-methionine <=> 2-Polyprenyl-3-methyl-6-methoxy-1,4-benzoquinone + S-Adenosyl-L-homocysteine (R08774). Catalysed by demethylmenaquinone methyltransferase / 2-methoxy-6-polyprenyl-1,4-benzoquinol methylase: ubiE.
* 2-Polyprenyl-3-methyl-6-methoxy-1,4-benzoquinone <=> 2-Polyprenyl-3-methyl-5-hydroxy-6-methoxy-1,4-benzoquinone. 2-Polyprenyl-3-methyl-6-methoxy-1,4-benzoquinone + Reduced acceptor + Oxygen <=> 2-Polyprenyl-3-methyl-5-hydroxy-6-methoxy-1,4-benzoquinone + Acceptor + H2O (R08775, EC 1.14.13.-). Catalysed by 3-demethoxyubiquinol 3-hydroxylase: coq7.
* D-Fructose 6-phosphate <=> D-Fructose 1,6-bisphosphate. ATP + D-Fructose 6-phosphate <=> ADP + D-Fructose 1,6-bisphosphate (R00756, EC 2.7.1.11). Catalysed by 6-phosphofructokinase 2: GOM96_03270.
* D-Fructose 1,6-bisphosphate <=> Glycerone phosphate + D-Glyceraldehyde 3-phosphate (R01068, EC 4.1.2.13). Catalysed by fructose-bisphosphate aldolase, class II: fba (GOM96_12125).
* D-Glyceraldehyde 3-phosphate <=> Glycerone phosphate (R01015, EC 5.3.1.1). Catalysed by triosephosphate isomerase (TIM): GOM96_07060.
* D-Glyceraldehyde 3-phosphate <=> 3-Phospho-D-glyceroyl phosphate. D-Glyceraldehyde 3-phosphate + Orthophosphate + NAD+ <=> 3-Phospho-D-glyceroyl phosphate + NADH + H+ (R01061, EC 1.2.1.12). Catalysed by glyceraldehyde 3-phosphate dehydrogenase (phosphorylating): GOM96_05255, gap (GOM96_12410).
* D-Glyceraldehyde 3-phosphate + D-Fructose 6-phosphate <=> D-Erythrose 4-phosphate + D-Xylulose 5-phosphate. D-Fructose 6-phosphate + D-Glyceraldehyde 3-phosphate <=> D-Erythrose 4-phosphate + D-Xylulose 5-phosphate (R01067, EC 2.2.1.1). Catalysed by transketolase: tkt (GOM96_12100).
* D-Glyceraldehyde 3-phosphate + Sedoheptulose 7-phosphate <=> D-Xylulose 5-phosphate + D-Ribose 5-phosphate. Sedoheptulose 7-phosphate + D-Glyceraldehyde 3-phosphate <=> D-Ribose 5-phosphate + D-Xylulose 5-phosphate (R01641, EC 2.2.1.1). Catalysed by transketolase: tkt.
* D-Ribose 5-phosphate <=> 5-Phospho-alpha-D-ribose 1-diphosphate. ATP + D-Ribose 5-phosphate <=> AMP + 5-Phospho-alpha-D-ribose 1-diphosphate (R01049, EC 2.7.6.1). Catalysed by ribose-phosphate pyrophosphokinase: prs (GOM96_06575), prs (GOM96_07355).
* D-Ribose 5-phosphate <=> D-Ribulose 5-phosphate (R01056, EC 5.3.1.6). Catalysed by ribose 5-phosphate isomerase A: rpiA (GOM96_12235).
* D-Glyceraldehyde 3-phosphate + Sedoheptulose 7-phosphate <=> D-Erythrose 4-phosphate + D-Fructose 6-phosphate. Sedoheptulose 7-phosphate + D-Glyceraldehyde 3-phosphate <=> D-Erythrose 4-phosphate + D-Fructose 6-phosphate (R08575, EC 2.2.1.2). Catalysed by transaldolase: tal (GOM96_16625).
* D-Fructose 6-phosphate <=> D-Fructose 1,6-bisphosphate. D-Fructose 1,6-bisphosphate + H2O <=> D-Fructose 6-phosphate + Orthophosphate (R00762, EC 3.1.3.11). Catalysed by fructose-1,6-bisphosphatase I: GOM96_09040.
* L-2-Aminoadipate <=> 2-Oxoadipate. L-2-Aminoadipate + 2-Oxoglutarate <=> 2-Oxoadipate + L-Glutamate (R01939, EC 2.6.1.39). Catalysed by 2-aminoadipate transaminase: GOM96_00940.
* 2-Oxoadipate <=> Glutaryl-CoA. 2-Oxoadipate + CoA + NAD+ <=> Glutaryl-CoA + CO2 + NADH + H+ (R01933, EC 1.2.1.-). Catalysed by dihydrolipoyl dehydrogenase: lpdA; 2-oxoglutarate dehydrogenase E2 component (dihydrolipoamide succinyltransferase): odhB.
* Glutaryl-CoA <=> Crotonoyl-CoA. Glutaryl-CoA + Electron-transferring flavoprotein <=> Crotonoyl-CoA + Reduced electron-transferring flavoprotein + CO2 (R02488, EC 1.3.8.6). Catalysed by glutaryl-CoA dehydrogenase: GOM96_08365.
* Indole <=> L-Tryptophan. L-Serine + Indole <=> L-Tryptophan + H2O (R00674, EC 4.2.1.20). Catalysed by tryptophan synthase alpha chain: GOM96_10300; tryptophan synthase beta chain: trpB.
* L-Arginine <=> L-Citrulline. L-Arginine + H2O <=> L-Citrulline + Ammonia (R00552, EC 3.5.3.6). Catalysed by arginine deiminase: arcA (GOM96_02750).
* L-Arginine <=> Agmatine. L-Arginine <=> Agmatine + CO2 (R00566, EC 4.1.1.19). Catalysed by arginine decarboxylase: GOM96_02410; arginine decarboxylase: speA (GOM96_13980).
* Agmatine <=> N-Carbamoylputrescine. Agmatine + H2O <=> N-Carbamoylputrescine + Ammonia (R01416, EC 3.5.3.12). Catalysed by agmatine deiminase: aguA (GOM96_09815).
* Prephenate <=> 3-(4-Hydroxyphenyl)pyruvate. Prephenate + NAD+ <=> 3-(4-Hydroxyphenyl)pyruvate + CO2 + NADH + H+ (R01728, EC 1.3.1.12). Catalysed by cyclohexadieny/prephenate dehydrogenase / 3-phosphoshikimate 1-carboxyvinyltransferase: GOM96_00920.
* Isocitrate <=> Oxalosuccinate. Isocitrate + NADP+ <=> Oxalosuccinate + NADPH + H+ (R01899, EC 1.1.1.42). Catalysed by isocitrate dehydrogenase: GOM96_18030, GOM96_18035.
* Oxalosuccinate <=> 2-Oxoglutarate. Oxalosuccinate <=> 2-Oxoglutarate + CO2 (R00268, EC 1.1.1.42). Catalysed by isocitrate dehydrogenase: GOM96_18030, GOM96_18035.
* (S)-Malate <=> Oxaloacetate. (S)-Malate + Quinone <=> Oxaloacetate + Hydroquinone (R00361, EC 1.1.5.4). Catalysed by malate dehydrogenase (quinone): mqo (GOM96_14870).
* (S)-Malate <=> Fumarate. (S)-Malate <=> Fumarate + H2O (R01082, EC 4.2.1.2). Catalysed by fumarate hydratase, class I: GOM96_15075; fumarate hydratase, class II: GOM96_03955.
* D-Glucose 1-phosphate <=> alpha-D-Glucose 6-phosphate (R00959, EC 5.4.2.2). Catalysed by phosphoglucomutase: GOM96_10335; phosphomannomutase / phosphoglucomutase: GOM96_12330.
* alpha-D-Glucose 6-phosphate <=> beta-D-Glucose 6-phosphate (R02739, EC 5.1.3.15, 5.3.1.9). Catalysed by glucose-6-phosphate 1-epimerase: GOM96_11205; glucose-6-phosphate isomerase: GOM96_06985.
* beta-D-Glucose 6-phosphate <=> D-Glucono-1,5-lactone 6-phosphate. beta-D-Glucose 6-phosphate + NADP+ <=> D-Glucono-1,5-lactone 6-phosphate + NADPH + H+ (R02736, EC 1.1.1.363, 1.1.1.49). Catalysed by glucose-6-phosphate 1-dehydrogenase: zwf (GOM96_04115), zwf (GOM96_07285), GOM96_11440.
* D-Glucono-1,5-lactone 6-phosphate <=> 6-Phospho-D-gluconate. D-Glucono-1,5-lactone 6-phosphate + H2O <=> 6-Phospho-D-gluconate (R02035, EC 3.1.1.31). Catalysed by 6-phosphogluconolactonase: pgl (GOM96_04110), pgl (GOM96_07280).
* beta-D-Glucose 6-phosphate <=> D-Glucono-1,5-lactone 6-phosphate. beta-D-Glucose 6-phosphate + NAD+ <=> D-Glucono-1,5-lactone 6-phosphate + NADH + H+ (R10907, EC 1.1.1.363). Catalysed by glucose-6-phosphate 1-dehydrogenase: zwf, GOM96_11440.
* alpha-D-Glucose 6-phosphate <=> beta-D-Fructose 6-phosphate (R02740, EC 5.3.1.9). Catalysed by glucose-6-phosphate isomerase: GOM96_06985.
* alpha-D-Glucose 6-phosphate <=> D-Fructose 6-phosphate (R13199, EC 5.3.1.9). Catalysed by glucose-6-phosphate isomerase: GOM96_06985.
* D-Glucose 1-phosphate <=> D-Glucose 6-phosphate (R08639, EC 5.4.2.2). Catalysed by phosphoglucomutase: GOM96_10335; phosphomannomutase / phosphoglucomutase: GOM96_12330.
* D-Glucose 6-phosphate <=> D-Glucose. ATP + D-Glucose <=> ADP + D-Glucose 6-phosphate (R00299, EC 2.7.1.2). Catalysed by glucokinase: GOM96_04160, GOM96_07295.
* D-Gluconic acid <=> 6-Phospho-D-gluconate. ATP + D-Gluconic acid <=> ADP + 6-Phospho-D-gluconate (R01737, EC 2.7.1.12). Catalysed by gluconokinase: GOM96_01045.
* D-Glucose <=> D-Glucono-1,5-lactone. D-Glucose + Ubiquinone <=> D-Glucono-1,5-lactone + Ubiquinol (R06620, EC 1.1.5.2). Catalysed by quinoprotein glucose dehydrogenase: GOM96_17205.
* D-Glucose 6-phosphate <=> D-Fructose 6-phosphate (R00771, EC 5.3.1.9). Catalysed by glucose-6-phosphate isomerase: GOM96_06985.
* 1D-myo-Inositol 3-phosphate <=> myo-Inositol. 1D-myo-Inositol 3-phosphate + H2O <=> myo-Inositol + Orthophosphate (R01187, EC 3.1.3.25). Catalysed by myo-inositol-1(or 4)-monophosphatase: GOM96_16425, GOM96_17900.
* Starch <=> D-Glucose 1-phosphate. Starch + Orthophosphate <=> Amylose + D-Glucose 1-phosphate (R02111, EC 2.4.1.1). Catalysed by glycogen phosphorylase: glgP (GOM96_09045); 4-alpha-glucanotransferase: malQ (GOM96_01170).
* Starch <=> Maltose + Dextrin. Starch <=> Dextrin + Maltose (R02112, EC 3.2.1.1). Catalysed by maltose alpha-D-glucosyltransferase / alpha-amylase: treS (GOM96_02005).
* Maltodextrin <=> Maltose. Maltodextrin + H2O <=> Maltose (R11262, EC 3.2.1.1). Catalysed by maltose alpha-D-glucosyltransferase / alpha-amylase: treS.
* alpha,alpha-Trehalose <=> D-Glucose. alpha,alpha-Trehalose + H2O <=> 2 D-Glucose (R00010, EC 3.2.1.28). Catalysed by alpha,alpha-trehalase: treF (GOM96_08775).
* L-Homoserine <=> O-Succinyl-L-homoserine. Succinyl-CoA + L-Homoserine <=> CoA + O-Succinyl-L-homoserine (R01777, EC 2.3.1.46). Catalysed by homoserine O-acetyltransferase/O-succinyltransferase: GOM96_11875.
* Succinate <=> Succinyl-CoA. ATP + Succinate + CoA <=> ADP + Orthophosphate + Succinyl-CoA (R00405, EC 6.2.1.5). Catalysed by succinyl-CoA synthetase alpha subunit: sucD (GOM96_00550); succinyl-CoA synthetase beta subunit: sucC (GOM96_00545).
* Succinate <=> Fumarate. Quinone + Succinate <=> Hydroquinone + Fumarate (R02164, EC 1.3.5.1). Catalysed by succinate dehydrogenase flavoprotein subunit: GOM96_00520; succinate dehydrogenase iron-sulfur subunit: sdhB (GOM96_00525), sdhB (GOM96_09110); succinate dehydrogenase cytochrome b subunit: sdhC (GOM96_00510); succinate dehydrogenase membrane anchor subunit: sdhD (GOM96_00515).
* Succinate <=> Succinyl-CoA. Succinyl-CoA + Acetate <=> Acetyl-CoA + Succinate (R10343, EC 2.8.3.18). Catalysed by succinyl-CoA:acetate CoA-transferase: GOM96_07995.
* L-Threonine <=> Glycine. L-Threonine <=> Glycine + Acetaldehyde (R00751, EC 4.1.2.48). Catalysed by threonine aldolase: GOM96_02760.
* L-Threonine <=> 2-Oxobutanoate. L-Threonine <=> 2-Oxobutanoate + Ammonia (R00996, EC 4.3.1.19). Catalysed by threonine dehydratase: ilvA.
* Penicillin <=> Penicilloic acid. Penicillin + H2O <=> Penicilloic acid (R06363, EC 3.5.2.6). Catalysed by beta-lactamase class A: bla (GOM96_04045).
* Fe-coproporphyrin III <=> Coproporphyrin III. Fe-coproporphyrin III + 2 H+ <=> Coproporphyrin III + Fe2+ (R11329, EC 4.99.1.9). Catalysed by protoporphyrin/coproporphyrin ferrochelatase: GOM96_00725.
* Aminofructose 6-phosphate <=> Iminoerythrose 4-phosphate. Aminofructose 6-phosphate + D-Ribose 5-phosphate <=> Iminoerythrose 4-phosphate + Sedoheptulose 7-phosphate (R06590, EC 2.2.1.1). Catalysed by transketolase: tkt.
* AMP <=> ADP. ATP + AMP <=> 2 ADP (R00127, EC 2.7.4.3). Catalysed by adenylate kinase: GOM96_04395.
* IMP <=> 1-(5'-Phosphoribosyl)-5-formamido-4-imidazolecarboxamide. IMP + H2O <=> 1-(5'-Phosphoribosyl)-5-formamido-4-imidazolecarboxamide (R01127, EC 3.5.4.10). Catalysed by phosphoribosylaminoimidazolecarboxamide formyltransferase / IMP cyclohydrolase: purH (GOM96_06890).
* IMP <=> Xanthosine 5'-phosphate. IMP + NAD+ + H2O <=> Xanthosine 5'-phosphate + NADH + H+ (R01130, EC 1.1.1.205). Catalysed by IMP dehydrogenase: guaB (GOM96_04515).
* Xanthosine 5'-phosphate <=> Xanthine. Xanthosine 5'-phosphate + Diphosphate <=> Xanthine + 5-Phospho-alpha-D-ribose 1-diphosphate (R02142, EC 2.4.2.22, 2.4.2.8). Catalysed by hypoxanthine phosphoribosyltransferase: GOM96_06500; xanthine phosphoribosyltransferase: GOM96_12405.
* Xanthosine 5'-phosphate <=> Xanthosine. Xanthosine 5'-phosphate + H2O <=> Xanthosine + Orthophosphate (R02719, EC 3.1.3.5). Catalysed by 5'/3'-nucleotidase: surE (GOM96_17820).
* Xanthosine <=> Xanthine. Xanthosine + Orthophosphate <=> Xanthine + alpha-D-Ribose 1-phosphate (R02297, EC 2.4.2.1). Catalysed by purine/pyrimidine-nucleoside phosphorylase: GOM96_00490.
* L-Asparagine <=> L-Aspartate. L-Asparagine + H2O <=> L-Aspartate + Ammonia (R00485, EC 3.5.1.1). Catalysed by L-asparaginase: GOM96_11500.
* Sulfate <=> Adenylyl sulfate. ATP + Sulfate <=> Diphosphate + Adenylyl sulfate (R00529, EC 2.7.7.4). Catalysed by bifunctional enzyme CysN/CysC: cysN (GOM96_14615); sulfate adenylyltransferase subunit 2: cysD (GOM96_14610).
* L-Asparagine <=> L-Aspartate. ATP + L-Aspartate + L-Glutamine + H2O <=> AMP + Diphosphate + L-Asparagine + L-Glutamate (R00578, EC 6.3.5.4). Catalysed by asparagine synthase (glutamine-hydrolysing): GOM96_05370.
* N-Acetylornithine <=> L-Ornithine. N-Acetylornithine + H2O <=> Acetate + L-Ornithine (R00669, EC 3.5.1.16). Catalysed by acetylornithine deacetylase: argE (GOM96_09180).
* Ethanol <=> Acetaldehyde. Ethanol + NADP+ <=> Acetaldehyde + NADPH + H+ (R00746, EC 1.1.1.2). Catalysed by alcohol dehydrogenase (NADP+): GOM96_16550.
* Ethanol <=> Acetaldehyde. Ethanol + NAD+ <=> Acetaldehyde + NADH + H+ (R00754, EC 1.1.1.1). Catalysed by S-(hydroxymethyl)glutathione dehydrogenase / alcohol dehydrogenase: GOM96_17790; alcohol dehydrogenase, propanol-preferring: GOM96_10150, adhP (GOM96_13495).
* 5-Phosphoribosylamine <=> 5-Phospho-alpha-D-ribose 1-diphosphate. 5-Phosphoribosylamine + Diphosphate + L-Glutamate <=> L-Glutamine + 5-Phospho-alpha-D-ribose 1-diphosphate + H2O (R01072, EC 2.4.2.14). Catalysed by amidophosphoribosyltransferase: purF (GOM96_00370).
* L-Leucine <=> 4-Methyl-2-oxopentanoate. L-Leucine + H2O + NAD+ <=> 4-Methyl-2-oxopentanoate + Ammonia + NADH + H+ (R01088, EC 1.4.1.9). Catalysed by leucine dehydrogenase: GOM96_14130.
* L-Leucine <=> 4-Methyl-2-oxopentanoate. L-Leucine + 2-Oxoglutarate <=> 4-Methyl-2-oxopentanoate + L-Glutamate (R01090, EC 2.6.1.42). Catalysed by branched-chain amino acid aminotransferase: GOM96_08625.
* Butanoyl-CoA <=> Crotonoyl-CoA. Butanoyl-CoA + FAD <=> FADH2 + Crotonoyl-CoA (R01175, EC 1.3.8.1, 1.3.8.7). Catalysed by butyryl-CoA dehydrogenase: GOM96_18165; acyl-CoA dehydrogenase: GOM96_01055, GOM96_03890, GOM96_14230.
* beta-D-Glucose <=> beta-D-Glucose 6-phosphate. ATP + beta-D-Glucose <=> ADP + beta-D-Glucose 6-phosphate (R01600, EC 2.7.1.2). Catalysed by glucokinase: GOM96_04160, GOM96_07295.
* Apo-[acyl-carrier protein] <=> Acyl-carrier protein. CoA + Apo-[acyl-carrier protein] <=> Adenosine 3',5'-bisphosphate + Acyl-carrier protein (R01625, EC 2.7.8.7). Catalysed by enterobactin synthetase component D / holo-[acyl-carrier protein] synthase: GOM96_03970.
* alpha-D-Glucose <=> alpha-D-Glucose 6-phosphate. ATP + alpha-D-Glucose <=> ADP + alpha-D-Glucose 6-phosphate (R01786, EC 2.7.1.2). Catalysed by glucokinase: GOM96_04160, GOM96_07295.
* (S)-3-Hydroxybutanoyl-CoA <=> Acetoacetyl-CoA. (S)-3-Hydroxybutanoyl-CoA + NAD+ <=> Acetoacetyl-CoA + NADH + H+ (R01975, EC 1.1.1.35). Catalysed by 3-hydroxyacyl-CoA dehydrogenase / enoyl-CoA hydratase / 3-hydroxybutyryl-CoA epimerase / enoyl-CoA isomerase: fadB (GOM96_18190).
* Prunasin <=> Mandelonitrile. Prunasin + H2O <=> Mandelonitrile + D-Glucose (R02558, EC 3.2.1.21). Catalysed by beta-glucosidase: bglX.
* (R,R)-Butane-2,3-diol <=> (R)-Acetoin. (R,R)-Butane-2,3-diol + NAD+ <=> (R)-Acetoin + NADH + H+ (R02946, EC 1.1.1.4). Catalysed by (R,R)-butanediol dehydrogenase / meso-butanediol dehydrogenase / diacetyl reductase: GOM96_02695.
* Prunasin <=> Amygdalin. Prunasin + D-Glucose <=> Amygdalin + H2O (R02985, EC 3.2.1.21). Catalysed by beta-glucosidase: bglX.
* (S)-3-Hydroxybutanoyl-CoA <=> Crotonoyl-CoA. (S)-3-Hydroxybutanoyl-CoA <=> Crotonoyl-CoA + H2O (R03026, EC 4.2.1.17). Catalysed by enoyl-CoA hydratase: GOM96_00600, GOM96_01650; 3-hydroxyacyl-CoA dehydrogenase / enoyl-CoA hydratase / 3-hydroxybutyryl-CoA epimerase / enoyl-CoA isomerase: fadB.
* (S)-2-Methylbutanoyl-CoA <=> 2-Methylbut-2-enoyl-CoA. (S)-2-Methylbutanoyl-CoA + Acceptor <=> 2-Methylbut-2-enoyl-CoA + Reduced acceptor (R03172, EC 1.3.8.1, 1.3.8.7). Catalysed by butyryl-CoA dehydrogenase: GOM96_18165; acyl-CoA dehydrogenase: GOM96_01055, GOM96_03890, GOM96_14230.
* (S,S)-Butane-2,3-diol <=> (S)-Acetoin. (S,S)-Butane-2,3-diol + NAD+ <=> (S)-Acetoin + NADH + H+ (R03707, EC 1.1.1.76). Catalysed by meso-butanediol dehydrogenase / (S,S)-butanediol dehydrogenase / diacetyl reductase: GOM96_01550.
* 5-Phosphoribosylamine <=> 5'-Phosphoribosylglycinamide. ATP + 5-Phosphoribosylamine + Glycine <=> ADP + Orthophosphate + 5'-Phosphoribosylglycinamide (R04144, EC 6.3.4.13). Catalysed by phosphoribosylamine---glycine ligase: purD (GOM96_06895).
* 5'-Phosphoribosylglycinamide <=> 5'-Phosphoribosyl-N-formylglycinamide. 10-Formyltetrahydrofolate + 5'-Phosphoribosylglycinamide <=> Tetrahydrofolate + 5'-Phosphoribosyl-N-formylglycinamide (R04325, EC 2.1.2.2). Catalysed by phosphoribosylglycinamide formyltransferase 1: purN (GOM96_16105).
* 5'-Phosphoribosyl-N-formylglycinamide <=> 2-(Formamido)-N1-(5'-phosphoribosyl)acetamidine. ATP + 5'-Phosphoribosyl-N-formylglycinamide + L-Glutamine + H2O <=> ADP + Orthophosphate + 2-(Formamido)-N1-(5'-phosphoribosyl)acetamidine + L-Glutamate (R04463, EC 6.3.5.3). Catalysed by phosphoribosylformylglycinamidine synthase: purL (GOM96_15245).
* 2-(Formamido)-N1-(5'-phosphoribosyl)acetamidine <=> Aminoimidazole ribotide. ATP + 2-(Formamido)-N1-(5'-phosphoribosyl)acetamidine <=> ADP + Orthophosphate + Aminoimidazole ribotide (R04208, EC 6.3.3.1). Catalysed by phosphoribosylformylglycinamidine cyclo-ligase: purM (GOM96_16110).
* Aminoimidazole ribotide <=> 5-Carboxyamino-1-(5-phospho-D-ribosyl)imidazole. ATP + Aminoimidazole ribotide + HCO3- <=> ADP + Orthophosphate + 5-Carboxyamino-1-(5-phospho-D-ribosyl)imidazole (R07404, EC 6.3.4.18). Catalysed by 5-(carboxyamino)imidazole ribonucleotide synthase: GOM96_11550.
* 5-Carboxyamino-1-(5-phospho-D-ribosyl)imidazole <=> 1-(5-Phospho-D-ribosyl)-5-amino-4-imidazolecarboxylate (R07405, EC 5.4.99.18). Catalysed by 5-(carboxyamino)imidazole ribonucleotide mutase: purE (GOM96_11545).
* 1-(5-Phospho-D-ribosyl)-5-amino-4-imidazolecarboxylate <=> 1-(5'-Phosphoribosyl)-5-amino-4-(N-succinocarboxamide)-imidazole. ATP + 1-(5-Phospho-D-ribosyl)-5-amino-4-imidazolecarboxylate + L-Aspartate <=> ADP + Orthophosphate + 1-(5'-Phosphoribosyl)-5-amino-4-(N-succinocarboxamide)-imidazole (R04591, EC 6.3.2.6). Catalysed by phosphoribosylaminoimidazole-succinocarboxamide synthase: GOM96_05950.
* 1-(5'-Phosphoribosyl)-5-amino-4-(N-succinocarboxamide)-imidazole <=> 1-(5'-Phosphoribosyl)-5-amino-4-imidazolecarboxamide. 1-(5'-Phosphoribosyl)-5-amino-4-(N-succinocarboxamide)-imidazole <=> Fumarate + 1-(5'-Phosphoribosyl)-5-amino-4-imidazolecarboxamide (R04559, EC 4.3.2.2). Catalysed by adenylosuccinate lyase: purB (GOM96_18010).
* 1-(5'-Phosphoribosyl)-5-amino-4-imidazolecarboxamide <=> 1-(5'-Phosphoribosyl)-5-formamido-4-imidazolecarboxamide. 10-Formyltetrahydrofolate + 1-(5'-Phosphoribosyl)-5-amino-4-imidazolecarboxamide <=> Tetrahydrofolate + 1-(5'-Phosphoribosyl)-5-formamido-4-imidazolecarboxamide (R04560, EC 2.1.2.3). Catalysed by phosphoribosylaminoimidazolecarboxamide formyltransferase / IMP cyclohydrolase: purH.
* 5'-Phosphoribosylglycinamide <=> 5'-Phosphoribosyl-N-formylglycinamide. Formate + ATP + 5'-Phosphoribosylglycinamide <=> ADP + Orthophosphate + 5'-Phosphoribosyl-N-formylglycinamide (R06974, EC 6.3.1.21). Catalysed by phosphoribosylglycinamide formyltransferase 2: purT (GOM96_15275).
* (2S,3S)-3-Hydroxy-2-methylbutanoyl-CoA <=> 2-Methylacetoacetyl-CoA. (2S,3S)-3-Hydroxy-2-methylbutanoyl-CoA + NAD+ <=> 2-Methylacetoacetyl-CoA + NADH + H+ (R04203, EC 1.1.1.35). Catalysed by 3-hydroxyacyl-CoA dehydrogenase / enoyl-CoA hydratase / 3-hydroxybutyryl-CoA epimerase / enoyl-CoA isomerase: fadB.
* (2S,3S)-3-Hydroxy-2-methylbutanoyl-CoA <=> 2-Methylbut-2-enoyl-CoA. (2S,3S)-3-Hydroxy-2-methylbutanoyl-CoA <=> 2-Methylbut-2-enoyl-CoA + H2O (R04204, EC 4.2.1.17). Catalysed by enoyl-CoA hydratase: GOM96_00600, GOM96_01650; 3-hydroxyacyl-CoA dehydrogenase / enoyl-CoA hydratase / 3-hydroxybutyryl-CoA epimerase / enoyl-CoA isomerase: fadB.
* 2-Octaprenyl-6-methoxy-1,4-benzoquinone <=> 2-Octaprenyl-3-methyl-6-methoxy-1,4-benzoquinone. 2-Octaprenyl-6-methoxy-1,4-benzoquinone + S-Adenosyl-L-methionine <=> 2-Octaprenyl-3-methyl-6-methoxy-1,4-benzoquinone + S-Adenosyl-L-homocysteine (R04990). Catalysed by demethylmenaquinone methyltransferase / 2-methoxy-6-polyprenyl-1,4-benzoquinol methylase: ubiE.
* Ethanol <=> Acetaldehyde. Ethanol + 2 Ferricytochrome c <=> 2 Ferrocytochrome c + Acetaldehyde + 2 H+ (R05198, EC 1.1.2.8). Catalysed by alcohol dehydrogenase (cytochrome c): GOM96_01105, GOM96_02595.
* 2-Octaprenyl-3-methyl-5-hydroxy-6-methoxy-1,4-benzoquinone <=> Ubiquinone-8. 2-Octaprenyl-3-methyl-5-hydroxy-6-methoxy-1,4-benzoquinone + S-Adenosyl-L-methionine <=> Ubiquinone-8 + S-Adenosyl-L-homocysteine (R05614, EC 2.1.1.64). Catalysed by 2-polyprenyl-6-hydroxyphenyl methylase / 3-demethylubiquinone-9 3-methyltransferase: ubiG.
* meso-2,3-Butanediol <=> (S)-Acetoin. meso-2,3-Butanediol + NAD+ <=> (S)-Acetoin + NADH + H+ (R10504, EC 1.1.1.-). Catalysed by (R,R)-butanediol dehydrogenase / meso-butanediol dehydrogenase / diacetyl reductase: GOM96_02695.
* meso-2,3-Butanediol <=> (R)-Acetoin. meso-2,3-Butanediol + NAD+ <=> (R)-Acetoin + NADH + H+ (R10505, EC 1.1.1.-). Catalysed by meso-butanediol dehydrogenase / (S,S)-butanediol dehydrogenase / diacetyl reductase: GOM96_01550.
* Dihydro-heme d1 <=> Heme d1. Dihydro-heme d1 + Acceptor <=> Heme d1 + Reduced acceptor (R12698). Catalysed by dihydro-heme d1 dehydrogenase: GOM96_14300, GOM96_15240.
* UDP-glucose <=> D-Glucose 1-phosphate. UTP + D-Glucose 1-phosphate <=> Diphosphate + UDP-glucose (R00289, EC 2.7.7.9). Catalysed by UTP--glucose-1-phosphate uridylyltransferase: galU (GOM96_01280).
* Sucrose <=> D-Fructose. Sucrose + H2O <=> D-Fructose + D-Glucose (R00801, EC 3.2.1.20). Catalysed by alpha-glucosidase: GOM96_07205.
* UDP-glucose <=> alpha,alpha'-Trehalose 6-phosphate. UDP-glucose + alpha-D-Glucose 6-phosphate <=> UDP + alpha,alpha'-Trehalose 6-phosphate (R02737, EC 2.4.1.15). Catalysed by trehalose 6-phosphate synthase: otsA (GOM96_06675).
* alpha,alpha'-Trehalose 6-phosphate <=> alpha,alpha-Trehalose. alpha,alpha'-Trehalose 6-phosphate + H2O <=> alpha,alpha-Trehalose + Orthophosphate (R02778, EC 3.1.3.12). Catalysed by trehalose 6-phosphate phosphatase: otsB (GOM96_06680).
* Enzyme N6-(dihydrolipoyl)lysine + NAD+ <=> Enzyme N6-(lipoyl)lysine + NADH + H+ (R07618, EC 1.8.1.4). Catalysed by dihydrolipoyl dehydrogenase: lpdA.

Other genes on the map:
* glpE (GOM96_12855): thiosulfate sulfurtransferase GlpE [K02439; EC 2.8.1.1]
* plsX (GOM96_05090): phosphate acyltransferase PlsX [K03621; EC 2.3.1.274]
* aguB (GOM96_09810): N-carbamoylputrescine amidase [K12251; EC 3.5.1.53]
* GOM96_14090: SCP2 domain-containing protein [K24843]

Modules complete in this genome:
* Valine/isoleucine biosynthesis, pyruvate => valine / 2-oxobutanoate => isoleucine (M00019)
* Cysteine biosynthesis, serine => cysteine (M00021)
* Shikimate pathway, phosphoenolpyruvate + erythrose-4P => chorismate (M00022)
* Tryptophan biosynthesis, chorismate => tryptophan (M00023)
* Phenylalanine biosynthesis, chorismate => phenylpyruvate => phenylalanine (M00024)
* Riboflavin biosynthesis, plants and bacteria, GTP => riboflavin/FMN/FAD (M00125)
* C10-C20 isoprenoid biosynthesis, bacteria (M00364)
* Histidine biosynthesis, PRPP => histidine (M00026)
* Tyrosine biosynthesis, chorismate => arogenate => tyrosine (M00040)
* Ubiquinone biosynthesis, prokaryotes, chorismate (+ polyprenyl-PP) => ubiquinol (M00117)
* Pantothenate biosynthesis, valine/L-aspartate => pantothenate (M00119)
* Threonine biosynthesis, aspartate => homoserine => threonine (M00018)
* Heme biosynthesis, plants and bacteria, glutamate => heme (M00121)
* C5 isoprenoid biosynthesis, non-mevalonate pathway (M00096)
* Leucine biosynthesis, 2-oxoisovalerate => 2-oxoisocaproate (M00432)
* Siroheme biosynthesis, glutamyl-tRNA => siroheme (M00846)
* dTDP-L-Rha biosynthesis, Glc-1P => dTDP-L-Rha (M00793)
* Ubiquinone biosynthesis, O2-independent, prokaryotes, chorismate (+ polyprenyl-PP) => ubiquinol (M00989)

Related pathways:
* Glycolysis / Gluconeogenesis; Citrate cycle (TCA cycle); Pentose phosphate pathway; Ubiquinone and other terpenoid-quinone biosynthesis; Arginine biosynthesis; Purine metabolism; Alanine, aspartate and glutamate metabolism; Glycine, serine and threonine metabolism; Monobactam biosynthesis; Cysteine and methionine metabolism; Valine, leucine and isoleucine degradation; Valine, leucine and isoleucine biosynthesis; Lysine biosynthesis; Carbapenem biosynthesis; Histidine metabolism; Tryptophan metabolism; Phenylalanine, tyrosine and tryptophan biosynthesis; Novobiocin biosynthesis; Phosphonate and phosphinate metabolism; Cyanoamino acid metabolism; Starch and sucrose metabolism; Streptomycin biosynthesis; Polyketide sugar unit biosynthesis; Acarbose and validamycin biosynthesis; Glycerophospholipid metabolism; alpha-Linolenic acid metabolism; Glyoxylate and dicarboxylate metabolism; Butanoate metabolism; Riboflavin metabolism; Pantothenate and CoA biosynthesis; Porphyrin metabolism; Terpenoid backbone biosynthesis; Biosynthesis of various plant secondary metabolites; Biosynthesis of siderophore group nonribosomal peptides
